# Metabolic pathways - Boudabousia tangfeifanii (part 2 of 4)
KEGG pathway avu01100
Organism: Boudabousia tangfeifanii (Prokaryotes > Bacteria > Actinomycetota > Boudabousia)
Genes are placed on KEGG's reference pathway by orthology. The organism may not use every step.

[Glycolysis (Embden-Meyerhof pathway), glucose => pyruvate (module M00001, partly present)]
(3) D-Fructose 6-phosphate <=> D-Fructose 1,6-bisphosphate. Reaction R00756 or R05805. No gene is listed for this step.
(4) D-Fructose 1,6-bisphosphate <=> Glycerone phosphate + D-Glyceraldehyde 3-phosphate (R01068, EC 4.1.2.13). Catalysed by fructose-bisphosphate aldolase, class II: BK816_04990, BK816_07355.
(5) Glycerone phosphate <=> D-Glyceraldehyde 3-phosphate. Reaction R01015 (BK816_04220), as in step 1 of module M00002.
(6) D-Glyceraldehyde 3-phosphate <=> 3-Phospho-D-glyceroyl phosphate. Reaction R01061 (BK816_04210), as in step 2 of module M00002.
(7) 3-Phospho-D-glyceroyl phosphate <=> 3-Phospho-D-glycerate. Reaction R01512 (BK816_04215), as in step 3 of module M00002.
(8) 3-Phospho-D-glycerate <=> 2-Phospho-D-glycerate. Reaction R01518 (BK816_07950, BK816_08385), as in step 4 of module M00002.
(9) 2-Phospho-D-glycerate <=> Phosphoenolpyruvate. Reaction R00658 (BK816_06365), as in step 5 of module M00002.
(10) Phosphoenolpyruvate <=> Pyruvate. Reaction R00200 (BK816_03990), as in step 6 of module M00002.

[Lysine biosynthesis, succinyl-DAP pathway, aspartate => lysine (module M00016, partly present)]
(1) L-Aspartate <=> 4-Phospho-L-aspartate. Reaction R00480 (BK816_00660), as in step 1 of module M00018.
(2) 4-Phospho-L-aspartate <=> L-Aspartate 4-semialdehyde. Reaction R02291 (BK816_01290), as in step 2 of module M00018.
(3) L-Aspartate 4-semialdehyde <=> (2S,4S)-4-Hydroxy-2,3,4,5-tetrahydrodipicolinate. L-Aspartate 4-semialdehyde + Pyruvate <=> (2S,4S)-4-Hydroxy-2,3,4,5-tetrahydrodipicolinate + H2O (R10147, EC 4.3.3.7). Catalysed by 4-hydroxy-tetrahydrodipicolinate synthase: BK816_05110, BK816_05845.
(4) (2S,4S)-4-Hydroxy-2,3,4,5-tetrahydrodipicolinate <=> 2,3,4,5-Tetrahydrodipicolinate. 2,3,4,5-Tetrahydrodipicolinate + NAD+ + H2O <=> (2S,4S)-4-Hydroxy-2,3,4,5-tetrahydrodipicolinate + NADH + H+ (R04198, EC 1.17.1.8). Catalysed by 4-hydroxy-tetrahydrodipicolinate reductase: BK816_05855. Alternatively: 2,3,4,5-Tetrahydrodipicolinate + NADP+ + H2O <=> (2S,4S)-4-Hydroxy-2,3,4,5-tetrahydrodipicolinate + NADPH + H+ (R04199, EC 1.17.1.8). Catalysed by 4-hydroxy-tetrahydrodipicolinate reductase: BK816_05855.
(5) 2,3,4,5-Tetrahydrodipicolinate <=> N-Succinyl-2-L-amino-6-oxoheptanedioate. Succinyl-CoA + 2,3,4,5-Tetrahydrodipicolinate + H2O <=> CoA + N-Succinyl-2-L-amino-6-oxoheptanedioate (R04365, EC 2.3.1.117). Catalysed by 2,3,4,5-tetrahydropyridine-2,6-dicarboxylate N-succinyltransferase: BK816_03240.
(6) N-Succinyl-2-L-amino-6-oxoheptanedioate <=> N-Succinyl-LL-2,6-diaminoheptanedioate. Reaction R04475. No gene is listed for this step.
(7) N-Succinyl-LL-2,6-diaminoheptanedioate <=> LL-2,6-Diaminoheptanedioate. N-Succinyl-LL-2,6-diaminoheptanedioate + H2O <=> Succinate + LL-2,6-Diaminoheptanedioate (R02734, EC 3.5.1.18). Catalysed by succinyl-diaminopimelate desuccinylase: BK816_06535.
(8) LL-2,6-Diaminoheptanedioate <=> meso-2,6-Diaminoheptanedioate (R02735, EC 5.1.1.7). Catalysed by diaminopimelate epimerase: BK816_05780.
(9) meso-2,6-Diaminoheptanedioate <=> L-Lysine. meso-2,6-Diaminoheptanedioate <=> L-Lysine + CO2 (R00451, EC 4.1.1.20). Catalysed by diaminopimelate decarboxylase: BK816_03600.

[Reductive pentose phosphate cycle (Calvin cycle) (module M00165, partly present)]
(1) CO2 + D-Ribulose 1,5-bisphosphate <=> 3-Phospho-D-glycerate. Reaction R00024. No gene is listed for this step.
(2) 3-Phospho-D-glycerate <=> 3-Phospho-D-glyceroyl phosphate. Reaction R01512 (BK816_04215), as in step 3 of module M00002.
(3) 3-Phospho-D-glyceroyl phosphate <=> D-Glyceraldehyde 3-phosphate. Reaction R01061 (BK816_04210), as in step 2 of module M00002.
(4) D-Glyceraldehyde 3-phosphate <=> Glycerone phosphate. Reaction R01015 (BK816_04220), as in step 1 of module M00002.
(5) D-Glyceraldehyde 3-phosphate + Glycerone phosphate <=> D-Fructose 1,6-bisphosphate. Reaction R01068 (BK816_04990, BK816_07355), as in step 4 of module M00001.
(6) D-Fructose 1,6-bisphosphate <=> D-Fructose 6-phosphate. Reaction R00762. No gene is listed for this step.
(7) D-Fructose 6-phosphate + D-Glyceraldehyde 3-phosphate <=> D-Erythrose 4-phosphate + D-Xylulose 5-phosphate (R01067, EC 2.2.1.1). Catalysed by transketolase: BK816_04235.
(8) D-Erythrose 4-phosphate + Glycerone phosphate <=> Sedoheptulose 1,7-bisphosphate. Sedoheptulose 1,7-bisphosphate <=> Glycerone phosphate + D-Erythrose 4-phosphate (R01829, EC 4.1.2.13). Catalysed by fructose-bisphosphate aldolase, class II: BK816_04990, BK816_07355.
(9) From the product of step 7: D-Erythrose 4-phosphate + D-Fructose 6-phosphate <=> Sedoheptulose 7-phosphate + D-Glyceraldehyde 3-phosphate. Reaction R08575. No gene is listed for this step.
(10) From the product of step 8: Sedoheptulose 1,7-bisphosphate <=> Sedoheptulose 7-phosphate. Reaction R01845. No gene is listed for this step.
(11) Sedoheptulose 7-phosphate + D-Glyceraldehyde 3-phosphate <=> D-Ribose 5-phosphate + D-Xylulose 5-phosphate (R01641, EC 2.2.1.1). Catalysed by transketolase: BK816_04235.
(12) D-Ribose 5-phosphate <=> D-Ribulose 5-phosphate (R01056, EC 5.3.1.6). Catalysed by ribose 5-phosphate isomerase B: BK816_03090.
(13) From the product of step 11: D-Xylulose 5-phosphate <=> D-Ribulose 5-phosphate. D-Ribulose 5-phosphate <=> D-Xylulose 5-phosphate (R01529, EC 5.1.3.1). Catalysed by ribulose-phosphate 3-epimerase: BK816_04400.
(14) D-Ribulose 5-phosphate <=> D-Ribulose 1,5-bisphosphate. Reaction R01523. No gene is listed for this step.

[Gluconeogenesis, oxaloacetate => fructose-6P (module M00003, partly present)]
(1) Oxaloacetate <=> Phosphoenolpyruvate. GTP + Oxaloacetate <=> GDP + Phosphoenolpyruvate + CO2 (R00431, EC 4.1.1.32). Catalysed by phosphoenolpyruvate carboxykinase (GTP): BK816_06950. Alternatively: ITP + Oxaloacetate <=> IDP + Phosphoenolpyruvate + CO2 (R00726, EC 4.1.1.32). Catalysed by phosphoenolpyruvate carboxykinase (GTP): BK816_06950.
(2) Phosphoenolpyruvate <=> 2-Phospho-D-glycerate. Reaction R00658 (BK816_06365), as in step 5 of module M00002.
(3) 2-Phospho-D-glycerate <=> 3-Phospho-D-glycerate. Reaction R01518 (BK816_07950, BK816_08385), as in step 4 of module M00002.
(4) 3-Phospho-D-glycerate <=> 3-Phospho-D-glyceroyl phosphate. Reaction R01512 (BK816_04215), as in step 3 of module M00002.
(5) 3-Phospho-D-glyceroyl phosphate <=> D-Glyceraldehyde 3-phosphate. Reaction R01061 (BK816_04210), as in step 2 of module M00002.
(6) D-Glyceraldehyde 3-phosphate <=> Glycerone phosphate. Reaction R01015 (BK816_04220), as in step 1 of module M00002.
(7) Glycerone phosphate + D-Glyceraldehyde 3-phosphate <=> D-Fructose 1,6-bisphosphate. Reaction R01068 (BK816_04990, BK816_07355), as in step 4 of module M00001.
(8) D-Fructose 1,6-bisphosphate <=> D-Fructose 6-phosphate. Reaction R00762. No gene is listed for this step.

[Methionine biosynthesis, aspartate => homoserine => methionine (module M00017, partly present)]
(1) L-Aspartate <=> 4-Phospho-L-aspartate. Reaction R00480 (BK816_00660), as in step 1 of module M00018.
(2) 4-Phospho-L-aspartate <=> L-Aspartate 4-semialdehyde. Reaction R02291 (BK816_01290), as in step 2 of module M00018.
(3) L-Aspartate 4-semialdehyde <=> L-Homoserine. Reaction R01773 (BK816_00665), as in step 3 of module M00018. Alternatively: Reaction R01775 (BK816_00665), as in step 3 of module M00018.
(4) L-Homoserine <=> O-Succinyl-L-homoserine. Succinyl-CoA + L-Homoserine <=> CoA + O-Succinyl-L-homoserine (R01777, EC 2.3.1.46). Catalysed by homoserine O-acetyltransferase/O-succinyltransferase: BK816_04860.
(5) O-Succinyl-L-homoserine <=> L-Cystathionine. Reaction R03260. No gene is listed for this step.
(6) From the product of step 3: L-Homoserine <=> O-Phospho-L-homoserine. Reaction R01771 (BK816_00675), as in step 4 of module M00018.
(7) O-Phospho-L-homoserine <=> L-Cystathionine. Reaction R13363. No gene is listed for this step.
(8) L-Cystathionine <=> L-Homocysteine. L-Cystathionine + H2O <=> L-Homocysteine + Ammonia + Pyruvate (R01286, EC 4.4.1.13). Catalysed by cysteine-S-conjugate beta-lyase: BK816_01710; cysteine-S-conjugate beta-lyase: BK816_03160.
(9) L-Homocysteine <=> L-Methionine. 5-Methyltetrahydropteroyltri-L-glutamate + L-Homocysteine <=> Tetrahydropteroyltri-L-glutamate + L-Methionine (R04405, EC 2.1.1.14). Catalysed by 5-methyltetrahydropteroyltriglutamate--homocysteine methyltransferase: BK816_06520.

[Menaquinone biosynthesis, chorismate (+ polyprenyl-PP) => menaquinol (module M00116, partly present)]
(1) Chorismate <=> Isochorismate (R01717, EC 5.4.4.2). Catalysed by menaquinone-specific isochorismate synthase: BK816_07505.
(2) Isochorismate <=> 2-Succinyl-5-enolpyruvyl-6-hydroxy-3-cyclohexene-1-carboxylate. Isochorismate + 2-Oxoglutarate <=> 2-Succinyl-5-enolpyruvyl-6-hydroxy-3-cyclohexene-1-carboxylate + CO2 (R08165, EC 2.2.1.9). Catalysed by 2-succinyl-5-enolpyruvyl-6-hydroxy-3-cyclohexene-1-carboxylate synthase: BK816_07515.
(3) 2-Succinyl-5-enolpyruvyl-6-hydroxy-3-cyclohexene-1-carboxylate <=> (1R,6R)-6-Hydroxy-2-succinylcyclohexa-2,4-diene-1-carboxylate. Reaction R08166. No gene is listed for this step.
(4) (1R,6R)-6-Hydroxy-2-succinylcyclohexa-2,4-diene-1-carboxylate <=> 2-Succinylbenzoate. 2-Succinylbenzoate + H2O <=> (1R,6R)-6-Hydroxy-2-succinylcyclohexa-2,4-diene-1-carboxylate (R04031, EC 4.2.1.113). Catalysed by o-succinylbenzoate synthase: BK816_07520.
(5) 2-Succinylbenzoate <=> 2-Succinylbenzoyl-CoA. ATP + 2-Succinylbenzoate + CoA <=> AMP + Diphosphate + 2-Succinylbenzoyl-CoA (R04030, EC 6.2.1.26). Catalysed by o-succinylbenzoate---CoA ligase: BK816_07550.
(6) 2-Succinylbenzoyl-CoA <=> 1,4-Dihydroxy-2-naphthoyl-CoA. 2-Succinylbenzoyl-CoA <=> 1,4-Dihydroxy-2-naphthoyl-CoA + H2O (R07263, EC 4.1.3.36). Catalysed by naphthoate synthase: BK816_07545.
(7) 1,4-Dihydroxy-2-naphthoyl-CoA <=> 1,4-Dihydroxy-2-naphthoate. Reaction R07262. No gene is listed for this step.
(8) 1,4-Dihydroxy-2-naphthoate + all-trans-Polyprenyl diphosphate <=> Demethylmenaquinol. all-trans-Polyprenyl diphosphate + 1,4-Dihydroxy-2-naphthoate <=> Demethylmenaquinol + Diphosphate + CO2 (R10757, EC 2.5.1.74). Catalysed by 1,4-dihydroxy-2-naphthoate polyprenyltransferase: BK816_07555.
(9) Demethylmenaquinol <=> Menaquinol. Demethylmenaquinol + S-Adenosyl-L-methionine <=> Menaquinol + S-Adenosyl-L-homocysteine (R09736, EC 2.1.1.163). Catalysed by demethylmenaquinone methyltransferase / 2-methoxy-6-polyprenyl-1,4-benzoquinol methylase: BK816_07500.

[C5 isoprenoid biosynthesis, non-mevalonate pathway (module M00096, partly present)]
(1) D-Glyceraldehyde 3-phosphate + Pyruvate <=> 1-Deoxy-D-xylulose 5-phosphate. Pyruvate + D-Glyceraldehyde 3-phosphate <=> 1-Deoxy-D-xylulose 5-phosphate + CO2 (R05636, EC 2.2.1.7). Catalysed by 1-deoxy-D-xylulose-5-phosphate synthase: BK816_04670.
(2) 1-Deoxy-D-xylulose 5-phosphate <=> 2-C-Methyl-D-erythritol 4-phosphate. 2-C-Methyl-D-erythritol 4-phosphate + NADP+ <=> 1-Deoxy-D-xylulose 5-phosphate + NADPH + H+ (R05688, EC 1.1.1.267). Catalysed by 1-deoxy-D-xylulose-5-phosphate reductoisomerase: BK816_05235.
(3) 2-C-Methyl-D-erythritol 4-phosphate <=> 4-(Cytidine 5'-diphospho)-2-C-methyl-D-erythritol. 2-C-Methyl-D-erythritol 4-phosphate + CTP <=> 4-(Cytidine 5'-diphospho)-2-C-methyl-D-erythritol + Diphosphate (R05633, EC 2.7.7.60). Catalysed by 2-C-methyl-D-erythritol 4-phosphate cytidylyltransferase: BK816_08360.
(4) 4-(Cytidine 5'-diphospho)-2-C-methyl-D-erythritol <=> 2-Phospho-4-(cytidine 5'-diphospho)-2-C-methyl-D-erythritol. Reaction R05634. No gene is listed for this step.
(5) 2-Phospho-4-(cytidine 5'-diphospho)-2-C-methyl-D-erythritol <=> 2-C-Methyl-D-erythritol 2,4-cyclodiphosphate. 2-Phospho-4-(cytidine 5'-diphospho)-2-C-methyl-D-erythritol <=> 2-C-Methyl-D-erythritol 2,4-cyclodiphosphate + CMP (R05637, EC 4.6.1.12). Catalysed by 2-C-methyl-D-erythritol 2,4-cyclodiphosphate synthase: BK816_07975.
(6) 2-C-Methyl-D-erythritol 2,4-cyclodiphosphate <=> 1-Hydroxy-2-methyl-2-butenyl 4-diphosphate. 2-C-Methyl-D-erythritol 2,4-cyclodiphosphate + 2 Reduced ferredoxin <=> 1-Hydroxy-2-methyl-2-butenyl 4-diphosphate + H2O + 2 Oxidized ferredoxin (R08689, EC 1.17.7.1). Catalysed by (E)-4-hydroxy-3-methylbut-2-enyl-diphosphate synthase: BK816_05225. Alternatively: 1-Hydroxy-2-methyl-2-butenyl 4-diphosphate + H2O + Oxidized flavodoxin <=> 2-C-Methyl-D-erythritol 2,4-cyclodiphosphate + Reduced flavodoxin (R10859, EC 1.17.7.3). Catalysed by (E)-4-hydroxy-3-methylbut-2-enyl-diphosphate synthase: BK816_05225.
(7) 1-Hydroxy-2-methyl-2-butenyl 4-diphosphate <=> Isopentenyl diphosphate. 1-Hydroxy-2-methyl-2-butenyl 4-diphosphate + 2 Reduced ferredoxin + 2 H+ <=> Isopentenyl diphosphate + 2 Oxidized ferredoxin + H2O (R05884, EC 1.17.7.4). Catalysed by 4-hydroxy-3-methylbut-2-en-1-yl diphosphate reductase: BK816_06285.
(8) Isopentenyl diphosphate <=> Dimethylallyl diphosphate. Reaction R01123. No gene is listed for this step.

[Shikimate pathway, phosphoenolpyruvate + erythrose-4P => chorismate (module M00022, partly present)]
(1) Phosphoenolpyruvate + D-Erythrose 4-phosphate <=> 2-Dehydro-3-deoxy-D-arabino-heptonate 7-phosphate. Phosphoenolpyruvate + D-Erythrose 4-phosphate + H2O <=> 2-Dehydro-3-deoxy-D-arabino-heptonate 7-phosphate + Orthophosphate (R01826, EC 2.5.1.54). Catalysed by 3-deoxy-7-phosphoheptulonate synthase: BK816_04775.
(2) 2-Dehydro-3-deoxy-D-arabino-heptonate 7-phosphate <=> 3-Dehydroquinate. 2-Dehydro-3-deoxy-D-arabino-heptonate 7-phosphate <=> 3-Dehydroquinate + Orthophosphate (R03083, EC 4.2.3.4). Catalysed by shikimate kinase / 3-dehydroquinate synthase: BK816_04315.
(3) 3-Dehydroquinate <=> 3-Dehydroshikimate. 3-Dehydroquinate <=> 3-Dehydroshikimate + H2O (R03084, EC 4.2.1.10). Catalysed by 3-dehydroquinate dehydratase I: BK816_01300.
(4) 3-Dehydroshikimate <=> Shikimate. Reaction R02413. No gene is listed for this step.
(5) Shikimate <=> Shikimate 3-phosphate. ATP + Shikimate <=> ADP + Shikimate 3-phosphate (R02412, EC 2.7.1.71). Catalysed by shikimate kinase / 3-dehydroquinate synthase: BK816_04315.
(6) Shikimate 3-phosphate <=> 5-O-(1-Carboxyvinyl)-3-phosphoshikimate. Phosphoenolpyruvate + Shikimate 3-phosphate <=> Orthophosphate + 5-O-(1-Carboxyvinyl)-3-phosphoshikimate (R03460, EC 2.5.1.19). Catalysed by 3-phosphoshikimate 1-carboxyvinyltransferase: BK816_03530.
(7) 5-O-(1-Carboxyvinyl)-3-phosphoshikimate <=> Chorismate. 5-O-(1-Carboxyvinyl)-3-phosphoshikimate <=> Chorismate + Orthophosphate (R01714, EC 4.2.3.5). Catalysed by chorismate synthase: BK816_04310.

[De novo pyrimidine biosynthesis, glutamine (+ PRPP) => UMP (module M00051, partly present)]
(1) L-Glutamine <=> Carbamoyl phosphate. 2 ATP + L-Glutamine + HCO3- + H2O <=> 2 ADP + Orthophosphate + L-Glutamate + Carbamoyl phosphate (R00575, EC 6.3.5.5). Catalysed by carbamoyl-phosphate synthase large subunit: BK816_04355; carbamoyl-phosphate synthase small subunit: BK816_04350.
(2) Carbamoyl phosphate <=> N-Carbamoyl-L-aspartate. Carbamoyl phosphate + L-Aspartate <=> Orthophosphate + N-Carbamoyl-L-aspartate (R01397, EC 2.1.3.2). Catalysed by aspartate carbamoyltransferase catalytic subunit: BK816_04340.
(3) N-Carbamoyl-L-aspartate <=> (S)-Dihydroorotate. (S)-Dihydroorotate + H2O <=> N-Carbamoyl-L-aspartate (R01993, EC 3.5.2.3). Catalysed by dihydroorotase: BK816_04345.
(4) (S)-Dihydroorotate <=> Orotate. (S)-Dihydroorotate + Quinone <=> Orotate + Hydroquinone (R01868, EC 1.3.5.2). Catalysed by dihydroorotate dehydrogenase: BK816_04830.
(5) Orotate + 5-Phospho-alpha-D-ribose 1-diphosphate <=> Orotidine 5'-phosphate. Orotidine 5'-phosphate + Diphosphate <=> Orotate + 5-Phospho-alpha-D-ribose 1-diphosphate (R01870, EC 2.4.2.10). Catalysed by orotate phosphoribosyltransferase: BK816_07365.
(6) Orotidine 5'-phosphate <=> UMP. Orotidine 5'-phosphate <=> UMP + CO2 (R00965, EC 4.1.1.23). Catalysed by orotidine-5'-phosphate decarboxylase: BK816_04360.

[UDP-MurNAc biosynthesis, Fru-6P => UDP-MurNAc (module M00995, partly present)]
(1) D-Fructose 6-phosphate <=> D-Glucosamine 6-phosphate. Reaction R00768. No gene is listed for this step.
(2) D-Glucosamine 6-phosphate <=> alpha-D-Glucosamine 1-phosphate. alpha-D-Glucosamine 1-phosphate <=> D-Glucosamine 6-phosphate (R02060, EC 5.4.2.10). Catalysed by phosphoglucosamine mutase: BK816_02205.
(3) alpha-D-Glucosamine 1-phosphate <=> N-Acetyl-alpha-D-glucosamine 1-phosphate. Acetyl-CoA + alpha-D-Glucosamine 1-phosphate <=> CoA + N-Acetyl-alpha-D-glucosamine 1-phosphate (R05332, EC 2.3.1.157). Catalysed by bifunctional UDP-N-acetylglucosamine pyrophosphorylase / glucosamine-1-phosphate N-acetyltransferase: BK816_06605.
(4) N-Acetyl-alpha-D-glucosamine 1-phosphate <=> UDP-N-acetyl-alpha-D-glucosamine. UTP + N-Acetyl-alpha-D-glucosamine 1-phosphate <=> Diphosphate + UDP-N-acetyl-alpha-D-glucosamine (R00416, EC 2.7.7.23). Catalysed by bifunctional UDP-N-acetylglucosamine pyrophosphorylase / glucosamine-1-phosphate N-acetyltransferase: BK816_06605.
(5) UDP-N-acetyl-alpha-D-glucosamine <=> UDP-N-acetyl-3-(1-carboxyvinyl)-D-glucosamine. Phosphoenolpyruvate + UDP-N-acetyl-alpha-D-glucosamine <=> UDP-N-acetyl-3-(1-carboxyvinyl)-D-glucosamine + Orthophosphate (R00660, EC 2.5.1.7). Catalysed by UDP-N-acetylglucosamine 1-carboxyvinyltransferase: BK816_02985.
(6) UDP-N-acetyl-3-(1-carboxyvinyl)-D-glucosamine <=> UDP-N-acetylmuramate. UDP-N-acetylmuramate + NAD+ <=> UDP-N-acetyl-3-(1-carboxyvinyl)-D-glucosamine + NADH + H+ (R03191, EC 1.3.1.98). Catalysed by UDP-N-acetylmuramate dehydrogenase: BK816_01915. Alternatively: UDP-N-acetylmuramate + NADP+ <=> UDP-N-acetyl-3-(1-carboxyvinyl)-D-glucosamine + NADPH + H+ (R03192, EC 1.3.1.98). Catalysed by UDP-N-acetylmuramate dehydrogenase: BK816_01915.

[Tryptophan biosynthesis, chorismate => tryptophan (module M00023, partly present)]
(1) Chorismate <=> Anthranilate. Chorismate + Ammonia <=> Anthranilate + Pyruvate + H2O (R00985, EC 4.1.3.27). Catalysed by anthranilate synthase component I: BK816_08420; anthranilate synthase component II: BK816_08425. Alternatively: Chorismate + L-Glutamine <=> Anthranilate + Pyruvate + L-Glutamate (R00986, EC 4.1.3.27). Catalysed by anthranilate synthase component I: BK816_08420; anthranilate synthase component II: BK816_08425.
(2) Anthranilate <=> N-(5-Phospho-D-ribosyl)anthranilate. N-(5-Phospho-D-ribosyl)anthranilate + Diphosphate <=> Anthranilate + 5-Phospho-alpha-D-ribose 1-diphosphate (R01073, EC 2.4.2.18). Catalysed by anthranilate phosphoribosyltransferase: BK816_08430.
(3) N-(5-Phospho-D-ribosyl)anthranilate <=> 1-(2-Carboxyphenylamino)-1-deoxy-D-ribulose 5-phosphate (R03509, EC 5.3.1.24). Catalysed by phosphoribosyl isomerase A: BK816_08445.
(4) 1-(2-Carboxyphenylamino)-1-deoxy-D-ribulose 5-phosphate <=> Indoleglycerol phosphate. Reaction R03508. No gene is listed for this step.
(5) Indoleglycerol phosphate <=> L-Tryptophan. L-Serine + Indoleglycerol phosphate <=> L-Tryptophan + D-Glyceraldehyde 3-phosphate + H2O (R02722, EC 4.2.1.20). Catalysed by tryptophan synthase alpha chain: BK816_08440; tryptophan synthase beta chain: BK816_06965.

[Pyrimidine deoxyribonucleotide biosynthesis, UDP => dTTP (module M00938, partly present)]
(1) UDP <=> dUDP. Reaction R02018 (BK816_00165, BK816_00330), as in step 7 of module M00053.
(2) dUDP <=> dUTP. Reaction R02331 (BK816_03840), as in step 8 of module M00053.
(3) dUTP <=> dUMP. Reaction R02100. No gene is listed for this step.
(4) dUMP <=> dTMP. dUMP + 5,10-Methylenetetrahydrofolate <=> Dihydrofolate + dTMP (R02101, EC 2.1.1.45). Catalysed by thymidylate synthase: BK816_02850.
(5) dTMP <=> dTDP. ATP + dTMP <=> ADP + dTDP (R02094, EC 2.7.4.9). Catalysed by dTMP kinase: BK816_08140.
(6) dTDP <=> dTTP. ATP + dTDP <=> ADP + dTTP (R02093, EC 2.7.4.6). Catalysed by nucleoside-diphosphate kinase: BK816_03840.

[Pantothenate biosynthesis, valine/L-aspartate => pantothenate (module M00119, partly present)]
(1) L-Valine <=> 3-Methyl-2-oxobutanoic acid. L-Valine + 2-Oxoglutarate <=> 3-Methyl-2-oxobutanoic acid + L-Glutamate (R01214, EC 2.6.1.42). Catalysed by branched-chain amino acid aminotransferase: BK816_02945.
(2) 3-Methyl-2-oxobutanoic acid <=> 2-Dehydropantoate. Reaction R01226. No gene is listed for this step.
(3) 2-Dehydropantoate <=> (R)-Pantoate. (R)-Pantoate + NADP+ <=> 2-Dehydropantoate + NADPH + H+ (R02472, EC 1.1.1.169). Catalysed by 2-dehydropantoate 2-reductase: BK816_01920.
(4) New starting compound: L-Aspartate <=> beta-Alanine. L-Aspartate <=> beta-Alanine + CO2 (R00489, EC 4.1.1.11). Catalysed by aspartate 1-decarboxylase: BK816_06815.
(5) (R)-Pantoate + beta-Alanine <=> Pantothenate. ATP + (R)-Pantoate + beta-Alanine <=> AMP + Diphosphate + Pantothenate (R02473, EC 6.3.2.1). Catalysed by pantoate--beta-alanine ligase: BK816_06820.

[Fatty acid biosynthesis, initiation (module M00082, partly present)]
(1) Acetyl-CoA <=> Malonyl-CoA. ATP + Acetyl-CoA + HCO3- <=> ADP + Orthophosphate + Malonyl-CoA (R00742, EC 6.4.1.2). Catalysed by acetyl-CoA/propionyl-CoA/long-chain acyl-CoA carboxylase, biotin carboxylase, biotin carboxyl carrier protein: BK816_05910.
(2) Malonyl-CoA <=> Malonyl-[acyl-carrier protein]. Malonyl-CoA + Acyl-carrier protein <=> CoA + Malonyl-[acyl-carrier protein] (R01626, EC 2.3.1.-). Catalysed by fatty acid synthase, bacteria type: BK816_05920.
(3) From the substrate of step 1: Acetyl-CoA <=> Acetyl-[acyl-carrier protein]. Acetyl-CoA + Acyl-carrier protein <=> CoA + Acetyl-[acyl-carrier protein] (R01624, EC 2.3.1.-). Catalysed by fatty acid synthase, bacteria type: BK816_05920.
(4) Acetyl-[acyl-carrier protein] + Malonyl-[acyl-carrier protein] <=> Acetoacetyl-[acp]. Reaction R04355 (BK816_05920), as in step 1 of module M00083.

[Adenine ribonucleotide degradation, AMP => Urate (module M00958, partly present)]
(1) AMP <=> IMP. Reaction R00181. No gene is listed for this step.
(2) IMP <=> Inosine. IMP + H2O <=> Inosine + Orthophosphate (R01126, EC 3.1.3.5). Catalysed by 5'-nucleotidase: BK816_07615.
(3) From the substrate of step 1: AMP <=> Adenosine. AMP + H2O <=> Adenosine + Orthophosphate (R00183, EC 3.1.3.5). Catalysed by 5'-nucleotidase: BK816_07615.
(4) Adenosine <=> Inosine. Adenosine + H2O <=> Inosine + Ammonia (R01560, EC 3.5.4.4). Catalysed by adenosine deaminase: BK816_01930; purine-nucleoside/S-methyl-5'-thioadenosine phosphorylase / adenosine deaminase: BK816_05645.
(5) Inosine <=> Hypoxanthine. Inosine + Orthophosphate <=> Hypoxanthine + alpha-D-Ribose 1-phosphate (R01863, EC 2.4.2.1). Catalysed by purine-nucleoside phosphorylase: BK816_04845; purine-nucleoside/S-methyl-5'-thioadenosine phosphorylase / adenosine deaminase: BK816_05645.
(6) Hypoxanthine <=> Xanthine. Reaction R01768 or R01769. No gene is listed for this step.
(7) Xanthine <=> Urate. Reaction R02103 or R02107. No gene is listed for this step.

[Phenylalanine biosynthesis, chorismate => phenylpyruvate => phenylalanine (module M00024, partly present)]
(1) Chorismate <=> Prephenate (R01715, EC 5.4.99.5). Catalysed by chorismate mutase: BK816_03170; chorismate mutase: BK816_00680.
(2) Prephenate <=> Phenylpyruvate. Prephenate <=> Phenylpyruvate + H2O + CO2 (R01373, EC 4.2.1.51). Catalysed by prephenate dehydratase: BK816_00710.
(3) Phenylpyruvate <=> L-Phenylalanine. L-Phenylalanine + 2-Oxoglutarate <=> Phenylpyruvate + L-Glutamate (R00694, EC 2.6.1.1). Catalysed by aspartate aminotransferase: BK816_01940.

[Tyrosine biosynthesis, chorismate => HPP => tyrosine (module M00025, partly present)]
(1) Chorismate <=> Prephenate. Reaction R01715 (BK816_03170, BK816_00680), as in step 1 of module M00024.
(2) Prephenate <=> 3-(4-Hydroxyphenyl)pyruvate. Prephenate + NAD+ <=> 3-(4-Hydroxyphenyl)pyruvate + CO2 + NADH + H+ (R01728, EC 1.3.1.12). Catalysed by prephenate dehydrogenase: BK816_04490.
(3) 3-(4-Hydroxyphenyl)pyruvate <=> L-Tyrosine. L-Tyrosine + 2-Oxoglutarate <=> 3-(4-Hydroxyphenyl)pyruvate + L-Glutamate (R00734, EC 2.6.1.1). Catalysed by aspartate aminotransferase: BK816_01940.

[C10-C20 isoprenoid biosynthesis, bacteria (module M00364, partly present)]
(1) Dimethylallyl diphosphate + Isopentenyl diphosphate <=> Geranyl diphosphate. Dimethylallyl diphosphate + Isopentenyl diphosphate <=> Diphosphate + Geranyl diphosphate (R01658, EC 2.5.1.1). Catalysed by geranylgeranyl diphosphate synthase, type I: BK816_04765.
(2) Geranyl diphosphate + Isopentenyl diphosphate <=> trans,trans-Farnesyl diphosphate. Geranyl diphosphate + Isopentenyl diphosphate <=> Diphosphate + trans,trans-Farnesyl diphosphate (R02003, EC 2.5.1.10). Catalysed by geranylgeranyl diphosphate synthase, type I: BK816_04765.
(3) trans,trans-Farnesyl diphosphate + Isopentenyl diphosphate <=> Geranylgeranyl diphosphate. trans,trans-Farnesyl diphosphate + Isopentenyl diphosphate <=> Diphosphate + Geranylgeranyl diphosphate (R02061, EC 2.5.1.29). Catalysed by geranylgeranyl diphosphate synthase, type I: BK816_04765.

[Pyrimidine ribonucleotide biosynthesis, UMP => UDP/UTP,CDP/CTP (module M00052, partly present)]
(1) UMP <=> UDP. ATP + UMP <=> ADP + UDP (R00158, EC 2.7.4.22). Catalysed by uridylate kinase: BK816_05260.
(2) UDP <=> UTP. ATP + UDP <=> ADP + UTP (R00156, EC 2.7.4.6). Catalysed by nucleoside-diphosphate kinase: BK816_03840.
(3) UTP <=> CTP. Reaction R00571 or R00573. No gene is listed for this step.
(4) CTP <=> CDP. ATP + CDP <=> ADP + CTP (R00570, EC 2.7.4.6). Catalysed by nucleoside-diphosphate kinase: BK816_03840.

[Trehalose biosynthesis, D-glucose-1P => trehalose (module M00565, partly present)]
(1) D-Glucose 1-phosphate <=> ADP-glucose. ATP + D-Glucose 1-phosphate <=> Diphosphate + ADP-glucose (R00948, EC 2.7.7.27). Catalysed by glucose-1-phosphate adenylyltransferase: BK816_05405.
(2) ADP-glucose <=> Amylose. Reaction R02421. No gene is listed for this step.
(3) Amylose <=> Starch (R02110, EC 2.4.1.18). Catalysed by 1,4-alpha-glucan branching enzyme: BK816_03735.
(4) Starch <=> Maltodextrin. Starch + n H2O <=> (n+1) Maltodextrin (R11261, EC 3.2.1.68). Catalysed by isoamylase: BK816_04630.
(5) Maltodextrin <=> 1-alpha-D-[(1->4)-alpha-D-Glucosyl](n-1)-alpha-D-glucopyranoside. Reaction R01824. No gene is listed for this step.
(6) 1-alpha-D-[(1->4)-alpha-D-Glucosyl](n-1)-alpha-D-glucopyranoside <=> alpha,alpha-Trehalose. Reaction R11256. No gene is listed for this step.

[Cysteine biosynthesis, methionine => cysteine (module M00609, partly present)]
(1) L-Methionine <=> S-Adenosyl-L-methionine. Orthophosphate + Diphosphate + S-Adenosyl-L-methionine <=> ATP + L-Methionine + H2O (R00177, EC 2.5.1.6). Catalysed by S-adenosylmethionine synthetase: BK816_01045, BK816_04380, BK816_07180.
(2) S-Adenosyl-L-methionine <=> S-Adenosyl-L-homocysteine. Reaction R10404. No gene is listed for this step.
(3) S-Adenosyl-L-homocysteine <=> S-Ribosyl-L-homocysteine. S-Adenosyl-L-homocysteine + H2O <=> S-Ribosyl-L-homocysteine + Adenine (R00194, EC 3.2.2.9). Catalysed by adenosylhomocysteine nucleosidase: BK816_00135.
(4) S-Ribosyl-L-homocysteine <=> L-Homocysteine. S-Ribosyl-L-homocysteine <=> (S)-4,5-Dihydroxypentane-2,3-dione + L-Homocysteine (R01291, EC 4.4.1.21). Catalysed by S-ribosylhomocysteine lyase: BK816_00140.
(5) L-Homocysteine <=> L-Cystathionine. Reaction R10305. No gene is listed for this step.
(6) L-Cystathionine <=> L-Cysteine. Reaction R01001. No gene is listed for this step.

[Dissimilatory nitrate reduction, nitrate => ammonia (module M00530, partly present)]
(1) Nitrate <=> Nitrite. Nitrite + Acceptor + H2O <=> Nitrate + Reduced acceptor (R00798, EC 1.7.99.-). Catalysed by nitrate reductase / nitrite oxidoreductase, alpha subunit: BK816_06895; nitrate reductase / nitrite oxidoreductase, beta subunit: BK816_06890; nitrate reductase gamma subunit: BK816_06880. Alternatively: Nitrate + Hydroquinone <=> Nitrite + Quinone + H2O (R09497, EC 1.7.5.1). Catalysed by nitrate reductase / nitrite oxidoreductase, alpha subunit: BK816_06895; nitrate reductase / nitrite oxidoreductase, beta subunit: BK816_06890; nitrate reductase gamma subunit: BK816_06880.
(2) Nitrite <=> Ammonia. Reaction R00787 or R05712. No gene is listed for this step.

[Glycogen degradation, glycogen => glucose-6P (module M00855, partly present)]
(1) Starch <=> D-Glucose 1-phosphate. Starch + Orthophosphate <=> Amylose + D-Glucose 1-phosphate (R02111, EC 2.4.1.1). Catalysed by glycogen phosphorylase: BK816_07995; 4-alpha-glucanotransferase: BK816_03060.
(2) D-Glucose 1-phosphate <=> D-Glucose 6-phosphate (R08639, EC 5.4.2.2). Catalysed by phosphoglucomutase: BK816_00780.

[Guanine ribonucleotide degradation, GMP => Urate (module M00959, partly present)]
(1) GMP <=> Guanosine. GMP + H2O <=> Guanosine + Orthophosphate (R01227, EC 3.1.3.5). Catalysed by 5'-nucleotidase: BK816_07615.
(2) Guanosine <=> Guanine. Guanosine + Orthophosphate <=> Guanine + alpha-D-Ribose 1-phosphate (R02147, EC 2.4.2.1). Catalysed by purine-nucleoside phosphorylase: BK816_04845; purine-nucleoside/S-methyl-5'-thioadenosine phosphorylase / adenosine deaminase: BK816_05645.
(3) Guanine <=> Xanthine. Reaction R01676. No gene is listed for this step.
(4) Xanthine <=> Urate. Reaction R02103 or R02107. No gene is listed for this step.

[Further reactions]
- Propanoyl-CoA <=> (S)-Methylmalonyl-CoA. ATP + Propanoyl-CoA + HCO3- <=> ADP + Orthophosphate + (S)-Methylmalonyl-CoA (R01859, EC 6.4.1.3). Catalysed by propionyl-CoA carboxylase beta subunit: BK816_05915; acetyl-CoA/propionyl-CoA/long-chain acyl-CoA carboxylase, biotin carboxylase, biotin carboxyl carrier protein: BK816_05910.
- Pyruvate <=> Phosphoenolpyruvate. ATP + Pyruvate + Orthophosphate <=> AMP + Phosphoenolpyruvate + Diphosphate (R00206, EC 2.7.9.1). Catalysed by pyruvate, orthophosphate dikinase: BK816_01715.
- 2-Oxoglutarate <=> L-Glutamate. L-Glutamate + NADP+ + H2O <=> 2-Oxoglutarate + Ammonia + NADPH + H+ (R00248, EC 1.4.1.4). Catalysed by glutamate dehydrogenase (NADP+): BK816_01275.
- 5'-Methylthioadenosine <=> 5-Methylthio-D-ribose. 5'-Methylthioadenosine + H2O <=> Adenine + 5-Methylthio-D-ribose (R01401, EC 3.2.2.9). Catalysed by adenosylhomocysteine nucleosidase: BK816_00135.
- 5'-Methylthioadenosine <=> S-Methyl-5-thio-D-ribose 1-phosphate. 5'-Methylthioadenosine + Orthophosphate <=> Adenine + S-Methyl-5-thio-D-ribose 1-phosphate (R01402, EC 2.4.2.28). Catalysed by purine-nucleoside/S-methyl-5'-thioadenosine phosphorylase / adenosine deaminase: BK816_05645.
- (S)-3-Methyl-2-oxopentanoic acid <=> L-Isoleucine. L-Isoleucine + 2-Oxoglutarate <=> (S)-3-Methyl-2-oxopentanoic acid + L-Glutamate (R02199, EC 2.6.1.42). Catalysed by branched-chain amino acid aminotransferase: BK816_02945.
- L-2-Aminoadipate <=> 2-Oxoadipate. L-2-Aminoadipate + 2-Oxoglutarate <=> 2-Oxoadipate + L-Glutamate (R01939, EC 2.6.1.39). Catalysed by 2-aminoadipate transaminase: BK816_08955.
